# Metabolic pathways - Methanococcus maripaludis C6 (part 3 of 4)
KEGG pathway mmx01100
Organism: Methanococcus maripaludis C6 (Prokaryotes > Archaea > Methanobacteriota > Methanococcus)
Projected from a reference pathway through KEGG orthologs, so not all of it need apply to this organism.

Cobalamin biosynthesis, aerobic, uroporphyrinogen III => precorrin 2 => cobyrinate a,c-diamide (module M00925, partly present)
4. Precorrin 3B <=> Precorrin 4. S-Adenosyl-L-methionine + Precorrin 3B <=> S-Adenosyl-L-homocysteine + Precorrin 4 (R05180, EC 2.1.1.131). Catalysed by precorrin-3B C17-methyltransferase / cobalt-factor III methyltransferase: MmarC6_1702.
5. Precorrin 4 <=> Precorrin 5. S-Adenosyl-L-methionine + Precorrin 4 <=> S-Adenosyl-L-homocysteine + Precorrin 5 (R05181, EC 2.1.1.133). Catalysed by precorrin-4/cobalt-precorrin-4 C11-methyltransferase: MmarC6_1011.
6. Precorrin 5 <=> Precorrin 6X. Reaction R05219. No gene is listed for this step.
7. Precorrin 6X <=> Precorrin 6Y. Precorrin 6Y + NADP+ <=> Precorrin 6X + NADPH + H+ (R05150, EC 1.3.1.54). Catalysed by precorrin-6A/cobalt-precorrin-6A reductase: MmarC6_0293.
8. Precorrin 6Y <=> Precorrin 8X. Reaction R05149. No gene is listed for this step.
9. Precorrin 8X <=> Hydrogenobyrinate (R05177, EC 5.4.99.61). Catalysed by precorrin-8X/cobalt-precorrin-8 methylmutase: MmarC6_0621.
10. Hydrogenobyrinate <=> Hydrogenobyrinate a,c diamide. Hydrogenobyrinate + 2 L-Glutamine + 2 ATP + 2 H2O <=> Hydrogenobyrinate a,c diamide + 2 Orthophosphate + 2 L-Glutamate + 2 ADP (R05224, EC 6.3.5.9). Catalysed by cobyrinic acid a,c-diamide synthase: MmarC6_1196.
11. Hydrogenobyrinate a,c diamide <=> Cob(II)yrinate a,c diamide. Hydrogenobyrinate a,c diamide + Cobalt ion + ATP + H2O <=> Cob(II)yrinate a,c diamide + Orthophosphate + ADP + H+ (R05227, EC 6.6.1.2). Catalysed by cobaltochelatase CobN: MmarC6_0141, MmarC6_0395, MmarC6_0756.

Heme biosynthesis, plants and bacteria, glutamate => heme (module M00121, partly present)
1. L-Glutamate <=> L-Glutamyl-tRNA(Glu). tRNA(Glu) + L-Glutamate + ATP <=> L-Glutamyl-tRNA(Glu) + Diphosphate + AMP (R05578, EC 6.1.1.17). Catalysed by glutamyl-tRNA synthetase: MmarC6_1648.
2. L-Glutamyl-tRNA(Glu) <=> (S)-4-Amino-5-oxopentanoate. L-Glutamyl-tRNA(Glu) + NADPH + H+ <=> (S)-4-Amino-5-oxopentanoate + tRNA(Glu) + NADP+ (R04109, EC 1.2.1.70). Catalysed by glutamyl-tRNA reductase: MmarC6_0859.
3. (S)-4-Amino-5-oxopentanoate <=> 5-Aminolevulinate. 5-Aminolevulinate <=> (S)-4-Amino-5-oxopentanoate (R02272, EC 5.4.3.8). Catalysed by glutamate-1-semialdehyde 2,1-aminomutase: MmarC6_0731.
4. 5-Aminolevulinate <=> Porphobilinogen. 2 5-Aminolevulinate <=> Porphobilinogen + 2 H2O (R00036, EC 4.2.1.24). Catalysed by porphobilinogen synthase: MmarC6_1415.
5. Porphobilinogen <=> Hydroxymethylbilane. 4 Porphobilinogen + H2O <=> Hydroxymethylbilane + 4 Ammonia (R00084, EC 2.5.1.61). Catalysed by hydroxymethylbilane synthase: MmarC6_1783.
6. Hydroxymethylbilane <=> Uroporphyrinogen III. Hydroxymethylbilane <=> Uroporphyrinogen III + H2O (R03165, EC 4.2.1.75). Catalysed by uroporphyrinogen-III synthase: MmarC6_0516.
7. Uroporphyrinogen III <=> Coproporphyrinogen III. Uroporphyrinogen III <=> Coproporphyrinogen III + 4 CO2 (R03197, EC 4.1.1.37). Catalysed by uroporphyrinogen decarboxylase: MmarC6_1826.
8. Coproporphyrinogen III <=> Protoporphyrinogen IX. Reaction R03220 or R06895. No gene is listed for this step.
9. Protoporphyrinogen IX <=> Protoporphyrin. Reaction R03222 or R09489 or R12605. No gene is listed for this step.
10. Protoporphyrin <=> Heme. Reaction R00310. No gene is listed for this step.

Cobalamin biosynthesis, cobyrinate a,c-diamide => cobalamin (module M00122, partly present)
1. Cob(II)yrinate a,c diamide <=> Adenosyl cobyrinate a,c diamide. Reaction R12184. No gene is listed for this step.
2. Adenosyl cobyrinate a,c diamide <=> Adenosyl cobyrinate hexaamide. Adenosyl cobyrinate a,c diamide + 4 L-Glutamine + 4 ATP + 4 H2O <=> Adenosyl cobyrinate hexaamide + 4 L-Glutamate + 4 Orthophosphate + 4 ADP (R05225, EC 6.3.5.10). Catalysed by adenosylcobyric acid synthase: MmarC6_1457.
3. Adenosyl cobyrinate hexaamide <=> Adenosyl cobinamide. ATP + Adenosyl cobyrinate hexaamide + (R)-1-Aminopropan-2-ol <=> ADP + Orthophosphate + Adenosyl cobinamide (R07302, EC 6.3.1.10). Catalysed by adenosylcobinamide-phosphate synthase: MmarC6_1704.
4. Adenosyl cobinamide <=> Adenosyl cobinamide phosphate. Adenosyl cobinamide + ATP <=> Adenosyl cobinamide phosphate + ADP (R05221, EC 2.7.1.156). Catalysed by adenosylcobinamide kinase / adenosylcobinamide-phosphate guanylyltransferase: MmarC6_0405. Alternatively: Adenosyl cobinamide + GTP <=> Adenosyl cobinamide phosphate + GDP (R06558, EC 2.7.1.156). Catalysed by adenosylcobinamide kinase / adenosylcobinamide-phosphate guanylyltransferase: MmarC6_0405.
  Alternative to steps 3-4: Adenosyl cobyrinate hexaamide <=> Adenosyl cobinamide phosphate. Adenosyl cobyrinate hexaamide + D-1-Aminopropan-2-ol O-phosphate + ATP <=> Adenosyl cobinamide phosphate + ADP + Orthophosphate (R06529, EC 6.3.1.10). Catalysed by adenosylcobinamide-phosphate synthase: MmarC6_1704.
5. Adenosyl cobinamide phosphate <=> Adenosine-GDP-cobinamide. Adenosyl cobinamide phosphate + GTP <=> Adenosine-GDP-cobinamide + Diphosphate (R05222, EC 2.7.7.62). Catalysed by adenosylcobinamide kinase / adenosylcobinamide-phosphate guanylyltransferase: MmarC6_0405.
6. New starting compound: Dimethylbenzimidazole <=> N1-(5-Phospho-alpha-D-ribosyl)-5,6-dimethylbenzimidazole. Reaction R04148. No gene is listed for this step.
7. N1-(5-Phospho-alpha-D-ribosyl)-5,6-dimethylbenzimidazole <=> alpha-Ribazole. Reaction R04594. No gene is listed for this step.
8. Adenosine-GDP-cobinamide + alpha-Ribazole <=> Cobamide coenzyme. Cobamide coenzyme + GMP <=> Adenosine-GDP-cobinamide + alpha-Ribazole (R05223, EC 2.7.8.26). Catalysed by adenosylcobinamide-GDP ribazoletransferase: MmarC6_1717.

Coenzyme A biosynthesis, archaea, 2-oxoisovalerate => 4-phosphopantoate => CoA (module M00914, partly present)
1. 3-Methyl-2-oxobutanoic acid <=> 2-Dehydropantoate. Reaction R01226. No gene is listed for this step.
2. 2-Dehydropantoate <=> (R)-Pantoate. Reaction R02472. No gene is listed for this step.
3. (R)-Pantoate <=> (R)-4-Phosphopantoate. ATP + (R)-Pantoate <=> ADP + (R)-4-Phosphopantoate (R09378, EC 2.7.1.169). Catalysed by pantoate kinase: MmarC6_0512.
4. (R)-4-Phosphopantoate <=> D-4'-Phosphopantothenate. ATP + (R)-4-Phosphopantoate + beta-Alanine <=> AMP + Diphosphate + D-4'-Phosphopantothenate (R09379, EC 6.3.2.36). Catalysed by 4-phosphopantoate---beta-alanine ligase: MmarC6_1368.
5. D-4'-Phosphopantothenate <=> (R)-4'-Phosphopantothenoyl-L-cysteine. CTP + D-4'-Phosphopantothenate + L-Cysteine <=> CMP + Diphosphate + (R)-4'-Phosphopantothenoyl-L-cysteine (R04231, EC 6.3.2.5). Catalysed by phosphopantothenoylcysteine decarboxylase / phosphopantothenate---cysteine ligase: MmarC6_1064.
6. (R)-4'-Phosphopantothenoyl-L-cysteine <=> Pantetheine 4'-phosphate. (R)-4'-Phosphopantothenoyl-L-cysteine <=> Pantetheine 4'-phosphate + CO2 (R03269, EC 4.1.1.36). Catalysed by phosphopantothenoylcysteine decarboxylase / phosphopantothenate---cysteine ligase: MmarC6_1064.
7. Pantetheine 4'-phosphate <=> Dephospho-CoA. ATP + Pantetheine 4'-phosphate <=> Diphosphate + Dephospho-CoA (R03035, EC 2.7.7.3). Catalysed by pantetheine-phosphate adenylyltransferase: MmarC6_1574.
8. Dephospho-CoA <=> CoA. GTP + Dephospho-CoA <=> GDP + CoA (R12608, EC 2.7.1.237). Catalysed by GTP-dependent dephospho-CoA kinase: MmarC6_0469.

Shikimate pathway, phosphoenolpyruvate + erythrose-4P => chorismate (module M00022, partly present)
1. Phosphoenolpyruvate + D-Erythrose 4-phosphate <=> 2-Dehydro-3-deoxy-D-arabino-heptonate 7-phosphate. Reaction R01826. No gene is listed for this step.
2. 2-Dehydro-3-deoxy-D-arabino-heptonate 7-phosphate <=> 3-Dehydroquinate. Reaction R03083. No gene is listed for this step.
3. 3-Dehydroquinate <=> 3-Dehydroshikimate. 3-Dehydroquinate <=> 3-Dehydroshikimate + H2O (R03084, EC 4.2.1.10). Catalysed by 3-dehydroquinate dehydratase I: MmarC6_1279.
4. 3-Dehydroshikimate <=> Shikimate. Shikimate + NADP+ <=> 3-Dehydroshikimate + NADPH + H+ (R02413, EC 1.1.1.25). Catalysed by shikimate dehydrogenase: MmarC6_1719.
5. Shikimate <=> Shikimate 3-phosphate. ATP + Shikimate <=> ADP + Shikimate 3-phosphate (R02412, EC 2.7.1.71). Catalysed by shikimate kinase: MmarC6_0631.
6. Shikimate 3-phosphate <=> 5-O-(1-Carboxyvinyl)-3-phosphoshikimate. Phosphoenolpyruvate + Shikimate 3-phosphate <=> Orthophosphate + 5-O-(1-Carboxyvinyl)-3-phosphoshikimate (R03460, EC 2.5.1.19). Catalysed by 3-phosphoshikimate 1-carboxyvinyltransferase: MmarC6_1467.
7. 5-O-(1-Carboxyvinyl)-3-phosphoshikimate <=> Chorismate. 5-O-(1-Carboxyvinyl)-3-phosphoshikimate <=> Chorismate + Orthophosphate (R01714, EC 4.2.3.5). Catalysed by chorismate synthase: MmarC6_1340.

NAD biosynthesis, aspartate => quinolinate => NAD (module M00115, partly present)
1. L-Aspartate <=> Iminoaspartate. L-Aspartate + NAD+ <=> Iminoaspartate + NADH + H+ (R07410, EC 1.4.1.21). Catalysed by aspartate dehydrogenase: MmarC6_0148. Alternatively: L-Aspartate + NADP+ <=> Iminoaspartate + NADPH + H+ (R07407, EC 1.4.1.21). Catalysed by aspartate dehydrogenase: MmarC6_0148.
2. Iminoaspartate <=> Quinolinate. Reaction R04292. No gene is listed for this step.
3. Quinolinate <=> Nicotinate D-ribonucleotide. Nicotinate D-ribonucleotide + Diphosphate + CO2 <=> Quinolinate + 5-Phospho-alpha-D-ribose 1-diphosphate (R03348, EC 2.4.2.19). Catalysed by nicotinate-nucleotide pyrophosphorylase (carboxylating): MmarC6_1778.
4. Nicotinate D-ribonucleotide <=> Deamino-NAD+. ATP + Nicotinate D-ribonucleotide <=> Diphosphate + Deamino-NAD+ (R03005, EC 2.7.7.1). Catalysed by nicotinamide-nucleotide adenylyltransferase: MmarC6_1092.
5. Deamino-NAD+ <=> NAD+. ATP + Deamino-NAD+ + Ammonia <=> AMP + Diphosphate + NAD+ (R00189, EC 6.3.1.5). Catalysed by NAD+ synthase: MmarC6_1324.

Pyrimidine deoxyribonucleotide biosynthesis, UDP => dTTP (module M00938, partly present)
1. UDP <=> dUDP. Reaction R02018. No gene is listed for this step.
2. dUDP <=> dUTP. ATP + dUDP <=> ADP + dUTP (R02331, EC 2.7.4.6). Catalysed by nucleoside-diphosphate kinase: MmarC6_0670.
3. dUTP <=> dUMP. dUTP + H2O <=> dUMP + Diphosphate (R02100, EC 3.6.1.23). Catalysed by dUTP diphosphatase: MmarC6_1584.
4. dUMP <=> dTMP. dUMP + 5,10-Methylenetetrahydrofolate <=> Dihydrofolate + dTMP (R02101, EC 2.1.1.45). Catalysed by thymidylate synthase: MmarC6_1294.
5. dTMP <=> dTDP. ATP + dTMP <=> ADP + dTDP (R02094, EC 2.7.4.9). Catalysed by dTMP kinase: MmarC6_1625.
6. dTDP <=> dTTP. ATP + dTDP <=> ADP + dTTP (R02093, EC 2.7.4.6). Catalysed by nucleoside-diphosphate kinase: MmarC6_0670.

Riboflavin biosynthesis, fungi, GTP => riboflavin/FMN/FAD (module M00911, partly present)
1. GTP <=> 2,5-Diamino-6-(5-phospho-D-ribosylamino)pyrimidin-4(3H)-one. Reaction R00425. No gene is listed for this step.
2. 2,5-Diamino-6-(5-phospho-D-ribosylamino)pyrimidin-4(3H)-one => 2,5-Diamino-6-(5-phospho-D-ribitylamino)pyrimidin-4(3H)-one. 2,5-Diamino-6-(5-phospho-D-ribosylamino)pyrimidin-4(3H)-one + NADH + H+ <=> 2,5-Diamino-6-(5-phospho-D-ribitylamino)pyrimidin-4(3H)-one + NAD+ (R09375, EC 1.1.1.302). Catalysed by 2,5-diamino-6-(ribosylamino)-4(3H)-pyrimidinone 5'-phosphate reductase: MmarC6_1325. Alternatively: 2,5-Diamino-6-(5-phospho-D-ribosylamino)pyrimidin-4(3H)-one + NADPH + H+ <=> 2,5-Diamino-6-(5-phospho-D-ribitylamino)pyrimidin-4(3H)-one + NADP+ (R09376, EC 1.1.1.302). Catalysed by 2,5-diamino-6-(ribosylamino)-4(3H)-pyrimidinone 5'-phosphate reductase: MmarC6_1325.
3. 2,5-Diamino-6-(5-phospho-D-ribitylamino)pyrimidin-4(3H)-one <=> 5-Amino-6-(5'-phospho-D-ribitylamino)uracil. Reaction R09377. No gene is listed for this step.
4. 5-Amino-6-(5'-phospho-D-ribitylamino)uracil <=> 5-Amino-6-(1-D-ribitylamino)uracil. Reaction R07280. No gene is listed for this step.
5. New starting compound: D-Ribulose 5-phosphate <=> L-3,4-Dihydroxybutan-2-one 4-phosphate. D-Ribulose 5-phosphate <=> L-3,4-Dihydroxybutan-2-one 4-phosphate + Formate (R07281, EC 4.1.99.12). Catalysed by 3,4-dihydroxy 2-butanone 4-phosphate synthase: MmarC6_0769.
6. 5-Amino-6-(1-D-ribitylamino)uracil + L-3,4-Dihydroxybutan-2-one 4-phosphate <=> 6,7-Dimethyl-8-(D-ribityl)lumazine. 5-Amino-6-(1-D-ribitylamino)uracil + L-3,4-Dihydroxybutan-2-one 4-phosphate <=> 6,7-Dimethyl-8-(D-ribityl)lumazine + 2 H2O + Orthophosphate (R04457, EC 2.5.1.78). Catalysed by 6,7-dimethyl-8-ribityllumazine synthase: MmarC6_0899.
7. 6,7-Dimethyl-8-(D-ribityl)lumazine <=> Riboflavin. 2 6,7-Dimethyl-8-(D-ribityl)lumazine <=> Riboflavin + 5-Amino-6-(1-D-ribitylamino)uracil (R00066, EC 2.5.1.9). Catalysed by riboflavin synthase: MmarC6_0771.
8. Riboflavin <=> FMN. Reaction R00549. No gene is listed for this step.
9. FMN <=> FAD. ATP + FMN <=> Diphosphate + FAD (R00161, EC 2.7.7.2). Catalysed by FAD synthetase: MmarC6_1712.

Methanofuran biosynthesis (module M00935, partly present)
1. D-Glyceraldehyde 3-phosphate <=> (5-Formylfuran-3-yl)methyl phosphate. (5-Formylfuran-3-yl)methyl phosphate + Orthophosphate + 2 H2O <=> 2 D-Glyceraldehyde 3-phosphate (R10935, EC 4.2.3.153). Catalysed by (5-formylfuran-3-yl)methyl phosphate synthase: MmarC6_0176.
2. (5-Formylfuran-3-yl)methyl phosphate <=> [5-(Aminomethyl)furan-3-yl]methyl phosphate. Reaction R11038. No gene is listed for this step.
3. [5-(Aminomethyl)furan-3-yl]methyl phosphate <=> [5-(Aminomethyl)furan-3-yl]methyl diphosphate. [5-(Aminomethyl)furan-3-yl]methyl phosphate + ATP <=> [5-(Aminomethyl)furan-3-yl]methyl diphosphate + ADP (R11039, EC 2.7.4.31). Catalysed by 5-(aminomethyl)-3-furanmethanol phosphate kinase: MmarC6_1274.
4. New starting compound: L-Tyrosine <=> Tyramine. L-Tyrosine <=> Tyramine + CO2 (R00736, EC 4.1.1.25). Catalysed by tyrosine decarboxylase / aspartate 1-decarboxylase: MmarC6_0821.
5. Tyramine <=> gamma-Glutamyltyramine. ATP + Tyramine + L-Glutamate <=> ADP + Orthophosphate + gamma-Glutamyltyramine (R10902, EC 6.3.4.24). Catalysed by tyramine---L-glutamate ligase: MmarC6_0329.
6. [5-(Aminomethyl)furan-3-yl]methyl diphosphate + gamma-Glutamyltyramine <=> (4-{4-[2-(gamma-L-Glutamylamino)ethyl]phenoxymethyl}furan-2-yl)methanamine. [5-(Aminomethyl)furan-3-yl]methyl diphosphate + gamma-Glutamyltyramine <=> (4-{4-[2-(gamma-L-Glutamylamino)ethyl]phenoxymethyl}furan-2-yl)methanamine + Diphosphate (R11040, EC 2.5.1.131). Catalysed by (4-(4-[2-(gamma-L-glutamylamino)ethyl]phenoxymethyl)furan-2-yl)methanamine synthase: MmarC6_0876.

Guanine ribonucleotide biosynthesis, IMP => GDP,GTP (module M00050, partly present)
1. IMP <=> Xanthosine 5'-phosphate. IMP + NAD+ + H2O <=> Xanthosine 5'-phosphate + NADH + H+ (R01130, EC 1.1.1.205). Catalysed by IMP dehydrogenase: MmarC6_0819.
2. Xanthosine 5'-phosphate <=> GMP. ATP + Xanthosine 5'-phosphate + Ammonia <=> AMP + Diphosphate + GMP (R01230, EC 6.3.5.2). Catalysed by GMP synthase (glutamine-hydrolysing): MmarC6_1228, MmarC6_1761. Alternatively: ATP + Xanthosine 5'-phosphate + L-Glutamine + H2O <=> AMP + Diphosphate + GMP + L-Glutamate (R01231, EC 6.3.5.2). Catalysed by GMP synthase (glutamine-hydrolysing): MmarC6_1228, MmarC6_1761.
3. GMP <=> GDP. Reaction R00332. No gene is listed for this step.
4. GDP <=> GTP. ATP + GDP <=> ADP + GTP (R00330, EC 2.7.4.6). Catalysed by nucleoside-diphosphate kinase: MmarC6_0670.

Deoxyribonucleotide biosynthesis, ADP/GDP/CDP/UDP => dATP/dGTP/dCTP/dUTP (module M00053, partly present)
1. ADP <=> dADP. Reaction R02017. No gene is listed for this step.
2. dADP <=> dATP. ATP + dADP <=> ADP + dATP (R01137, EC 2.7.4.6). Catalysed by nucleoside-diphosphate kinase: MmarC6_0670.
3. New starting compound: GDP <=> dGDP. Reaction R02019. No gene is listed for this step.
4. dGDP <=> dGTP. ATP + dGDP <=> ADP + dGTP (R01857, EC 2.7.4.6). Catalysed by nucleoside-diphosphate kinase: MmarC6_0670.
5. New starting compound: CDP <=> dCDP. Reaction R02024. No gene is listed for this step.
6. dCDP <=> dCTP. ATP + dCDP <=> ADP + dCTP (R02326, EC 2.7.4.6). Catalysed by nucleoside-diphosphate kinase: MmarC6_0670.
7. New starting compound: UDP <=> dUDP. Reaction R02018. No gene is listed for this step.
8. dUDP <=> dUTP. Reaction R02331 (MmarC6_0670), as in step 2 of module M00938.

Phenylalanine biosynthesis, chorismate => phenylpyruvate => phenylalanine (module M00024, partly present)
1. Chorismate <=> Prephenate (R01715, EC 5.4.99.5). Catalysed by chorismate mutase: MmarC6_0315.
2. Prephenate <=> Phenylpyruvate. Prephenate <=> Phenylpyruvate + H2O + CO2 (R01373, EC 4.2.1.51). Catalysed by prephenate dehydratase: MmarC6_1142.
3. Phenylpyruvate <=> L-Phenylalanine. L-Phenylalanine + 2-Oxoglutarate <=> Phenylpyruvate + L-Glutamate (R00694, EC 2.6.1.1, 2.6.1.9). Catalysed by aspartate aminotransferase: MmarC6_1587; histidinol-phosphate aminotransferase: MmarC6_1456.

Tyrosine biosynthesis, chorismate => HPP => tyrosine (module M00025, partly present)
1. Chorismate <=> Prephenate. Reaction R01715 (MmarC6_0315), as in step 1 of module M00024.
2. Prephenate <=> 3-(4-Hydroxyphenyl)pyruvate. Prephenate + NAD+ <=> 3-(4-Hydroxyphenyl)pyruvate + CO2 + NADH + H+ (R01728, EC 1.3.1.12). Catalysed by prephenate dehydrogenase: MmarC6_1158.
3. 3-(4-Hydroxyphenyl)pyruvate <=> L-Tyrosine. L-Tyrosine + 2-Oxoglutarate <=> 3-(4-Hydroxyphenyl)pyruvate + L-Glutamate (R00734, EC 2.6.1.1, 2.6.1.9). Catalysed by aspartate aminotransferase: MmarC6_1587; histidinol-phosphate aminotransferase: MmarC6_1456.

Coenzyme F430 biosynthesis, sirohydrochlorin => coenzyme F430 (module M00836, partly present)
1. Sirohydrochlorin <=> Nickel-sirohydrochlorin. Sirohydrochlorin + Nickel(2+) <=> Nickel-sirohydrochlorin + 2 H+ (R11626, EC 4.99.1.11). Catalysed by sirohydrochlorin cobalto/nickelchelatase: MmarC6_0786.
2. Nickel-sirohydrochlorin <=> Nickel-sirohydrochlorin a,c-diamide. Reaction R11627. No gene is listed for this step.
3. Nickel-sirohydrochlorin a,c-diamide <=> 15,17(3)-Seco-F430-17(3)-acid. ATP + Nickel-sirohydrochlorin a,c-diamide + 3 Reduced acceptor + H2O <=> ADP + Orthophosphate + 15,17(3)-Seco-F430-17(3)-acid + 3 Acceptor (R11628, EC 6.3.3.7). Catalysed by Ni-sirohydrochlorin a,c-diamide reductive cyclase subunit CfbD: MmarC6_0483.
4. 15,17(3)-Seco-F430-17(3)-acid <=> Coenzyme F430. 15,17(3)-Seco-F430-17(3)-acid + ATP <=> Coenzyme F430 + ADP + Orthophosphate (R11629, EC 6.4.1.9). Catalysed by coenzyme F430 synthetase: MmarC6_0778.

Molybdenum cofactor biosynthesis, GTP => molybdenum cofactor (module M00880, partly present)
1. GTP <=> (8S)-3',8-Cyclo-7,8-dihydroguanosine 5'-triphosphate. Reaction R09394. No gene is listed for this step.
2. (8S)-3',8-Cyclo-7,8-dihydroguanosine 5'-triphosphate <=> Precursor Z. Reaction R11372. No gene is listed for this step.
3. Precursor Z <=> Molybdopterin. Precursor Z + 2 Thiocarboxy-[sulfur-carrier protein] <=> Molybdopterin + 2 Sulfur-carrier protein (R09395, EC 2.8.1.12). Catalysed by molybdopterin synthase catalytic subunit: MmarC6_1438.
4. Molybdopterin <=> Adenylated molybdopterin. ATP + Molybdopterin <=> Diphosphate + Adenylated molybdopterin (R09726, EC 2.7.7.75). Catalysed by molybdopterin adenylyltransferase: MmarC6_1189.
5. Adenylated molybdopterin <=> Molybdoenzyme molybdenum cofactor. Adenylated molybdopterin + Molybdate <=> Molybdoenzyme molybdenum cofactor + AMP + H2O (R09735, EC 2.10.1.1). Catalysed by molybdopterin molybdotransferase: MmarC6_0347, MmarC6_0379, MmarC6_1051.

UDP-GalNAc biosynthesis, Fru-6P => UDP-GalNAc (module M01002, partly present)
1. D-Fructose 6-phosphate <=> D-Glucosamine 6-phosphate. Reaction R00768 (MmarC6_0992), as in step 1 of module M00909.
2. D-Glucosamine 6-phosphate <=> D-Galactosamine 6-phosphate. Reaction R12220. No gene is listed for this step.
3. D-Galactosamine 6-phosphate <=> alpha-D-Galactosamine 1-phosphate. Reaction R12221. No gene is listed for this step.
4. alpha-D-Galactosamine 1-phosphate <=> N-Acetyl-alpha-D-galactosamine 1-phosphate. Acetyl-CoA + alpha-D-Galactosamine 1-phosphate <=> CoA + N-Acetyl-alpha-D-galactosamine 1-phosphate (R12242, EC 2.3.1.276). Catalysed by UDP-N-acetylglucosamine diphosphorylase / glucose-1-phosphate thymidylyltransferase / UDP-N-acetylgalactosamine diphosphorylase / glucosamine-1-phosphate N-acetyltransferase / galactosamine-1-phosphate N-acetyltransferase: MmarC6_1583.
5. N-Acetyl-alpha-D-galactosamine 1-phosphate <=> UDP-N-acetyl-D-galactosamine. UTP + N-Acetyl-alpha-D-galactosamine 1-phosphate <=> Diphosphate + UDP-N-acetyl-D-galactosamine (R10183, EC 2.7.7.83). Catalysed by UDP-N-acetylglucosamine diphosphorylase / glucose-1-phosphate thymidylyltransferase / UDP-N-acetylgalactosamine diphosphorylase / glucosamine-1-phosphate N-acetyltransferase / galactosamine-1-phosphate N-acetyltransferase: MmarC6_1583.

Serine biosynthesis, glycerate-3P => serine (module M00020, partly present)
1. 3-Phospho-D-glycerate <=> 3-Phosphonooxypyruvate. 3-Phospho-D-glycerate + NAD+ <=> 3-Phosphonooxypyruvate + NADH + H+ (R01513, EC 1.1.1.95). Catalysed by D-3-phosphoglycerate dehydrogenase / 2-oxoglutarate reductase: MmarC6_1082.
2. 3-Phosphonooxypyruvate <=> O-Phospho-L-serine. Reaction R04173. No gene is listed for this step.
3. O-Phospho-L-serine <=> L-Serine. O-Phospho-L-serine + H2O <=> L-Serine + Orthophosphate (R00582, EC 3.1.3.3). Catalysed by phosphoserine phosphatase: MmarC6_0351.

Methionine degradation (module M00035, partly present)
1. L-Methionine <=> S-Adenosyl-L-methionine. Orthophosphate + Diphosphate + S-Adenosyl-L-methionine <=> ATP + L-Methionine + H2O (R00177, EC 2.5.1.6). Catalysed by S-adenosylmethionine synthetase: MmarC6_1031.
2. S-Adenosyl-L-methionine <=> S-Adenosyl-L-homocysteine. S-Adenosyl-L-methionine + DNA cytosine <=> S-Adenosyl-L-homocysteine + 5-Methylcytosine in DNA (R04858, EC 2.1.1.37). Catalysed by DNA (cytosine-5)-methyltransferase 1: MmarC6_0938.
3. S-Adenosyl-L-homocysteine <=> L-Homocysteine. Reaction R00192. No gene is listed for this step.
4. L-Serine + L-Homocysteine <=> L-Cystathionine. Reaction R01290. No gene is listed for this step.

Further reactions
  3-Oxohexanoyl-CoA <=> Butanoyl-CoA + Acetyl-CoA. Acetyl-CoA + Butanoyl-CoA <=> CoA + 3-Oxohexanoyl-CoA (R01177, EC 2.3.1.9). Catalysed by acetyl-CoA C-acetyltransferase: MmarC6_1460.
  2-Hydroxymuconate <=> gamma-Oxalocrotonate (R03966, EC 5.3.2.6). Catalysed by 4-oxalocrotonate tautomerase: MmarC6_1743.
  2-Hydroxy-5-methyl-cis,cis-muconate <=> 2-Oxo-5-methyl-cis-muconate (R05389, EC 5.3.2.6). Catalysed by 4-oxalocrotonate tautomerase: MmarC6_1743.
  Dolichyl phosphate <=> N-Acetyl-D-glucosaminyldiphosphodolichol. UDP-N-acetyl-alpha-D-glucosamine + Dolichyl phosphate <=> UMP + N-Acetyl-D-glucosaminyldiphosphodolichol (R05969, EC 2.7.8.15). Catalysed by UDP-N-acetylglucosamine--dolichyl-phosphate N-acetylglucosaminephosphotransferase: MmarC6_1250.
  Pyruvate <=> Phosphoenolpyruvate. ATP + Pyruvate + H2O <=> AMP + Phosphoenolpyruvate + Orthophosphate (R00199, EC 2.7.9.2). Catalysed by pyruvate, water dikinase: MmarC6_1573.
  D-Fructose 1,6-bisphosphate <=> D-Fructose 6-phosphate. D-Fructose 1,6-bisphosphate + H2O <=> D-Fructose 6-phosphate + Orthophosphate (R00762, EC 3.1.3.11). Catalysed by fructose 1,6-bisphosphate aldolase/phosphatase: MmarC6_0634.
  7,8-Dihydroneopterin <=> 6-(Hydroxymethyl)-7,8-dihydropterin. 7,8-Dihydroneopterin <=> Glycolaldehyde + 6-(Hydroxymethyl)-7,8-dihydropterin (R03504, EC 4.1.2.25). Catalysed by dihydroneopterin aldolase: MmarC6_0710.
  6-(Hydroxymethyl)-7,8-dihydropterin <=> 6-Hydroxymethyl-7,8-dihydropterin diphosphate. ATP + 6-(Hydroxymethyl)-7,8-dihydropterin <=> AMP + 6-Hydroxymethyl-7,8-dihydropterin diphosphate (R03503, EC 2.7.6.3). Catalysed by 2-amino-4-hydroxy-6-hydroxymethyldihydropteridine diphosphokinase: MmarC6_0314.
  S-Methyl-5-thio-D-ribose 1-phosphate <=> S-Methyl-5-thio-D-ribulose 1-phosphate (R04420, EC 5.3.1.23). Catalysed by methylthioribose-1-phosphate isomerase: MmarC6_1052.
  L-2-Aminoadipate <=> 2-Oxoadipate. L-2-Aminoadipate + 2-Oxoglutarate <=> 2-Oxoadipate + L-Glutamate (R01939, EC 2.6.1.39). Catalysed by 2-aminoadipate transaminase: MmarC6_0851.
  Hydroxypyruvate <=> D-Glycerate. D-Glycerate + NAD+ <=> Hydroxypyruvate + NADH + H+ (R01388, EC 1.1.1.29). Catalysed by glycerate dehydrogenase: MmarC6_1785.
  alpha-D-Glucose 6-phosphate <=> beta-D-Glucose 6-phosphate (R02739, EC 5.3.1.9). Catalysed by glucose-6-phosphate isomerase: MmarC6_1379.
  Glyoxylate + L-Glutamate <=> 2-Oxoglutarate + Glycine. Glycine + 2-Oxoglutarate <=> Glyoxylate + L-Glutamate (R00372, EC 2.6.1.-). Catalysed by 2-aminoadipate transaminase: MmarC6_0851.
  Glyoxylate <=> Glycine. L-Alanine + Glyoxylate <=> Pyruvate + Glycine (R00369, EC 2.6.1.-). Catalysed by 2-aminoadipate transaminase: MmarC6_0851.
  Glycine <=> Ammonia. Glycine + Tetrahydrofolate + NAD+ <=> 5,10-Methylenetetrahydrofolate + Ammonia + CO2 + NADH + H+ (R01221, EC 1.4.1.27). Catalysed by dihydrolipoyl dehydrogenase: MmarC6_1341.
  AMP <=> D-Ribose 1,5-bisphosphate. AMP + Orthophosphate <=> Adenine + D-Ribose 1,5-bisphosphate (R10836, EC 2.4.2.57). Catalysed by AMP phosphorylase: MmarC6_0624.
  CMP <=> D-Ribose 1,5-bisphosphate. CMP + Orthophosphate <=> Cytosine + D-Ribose 1,5-bisphosphate (R10837, EC 2.4.2.57). Catalysed by AMP phosphorylase: MmarC6_0624.
  UMP <=> D-Ribose 1,5-bisphosphate. UMP + Orthophosphate <=> Uracil + D-Ribose 1,5-bisphosphate (R10838, EC 2.4.2.57). Catalysed by AMP phosphorylase: MmarC6_0624.
  D-Ribulose 1-phosphate <=> Glycerone phosphate. D-Ribulose 1-phosphate <=> Glycerone phosphate + Glycolaldehyde (R12696, EC 4.1.2.17). Catalysed by L-fuculose-phosphate aldolase: MmarC6_1486.
  Adenylyl-[sulfur-carrier protein] <=> Thiocarboxy-[sulfur-carrier protein]. [Enzyme]-S-sulfanylcysteine + Adenylyl-[sulfur-carrier protein] + Reduced acceptor <=> AMP + Thiocarboxy-[sulfur-carrier protein] + [Enzyme]-cysteine + Acceptor (R07461, EC 2.8.1.4). Catalysed by tRNA uracil 4-sulfurtransferase: MmarC6_1319.
  4-Hydroxy-3-polyprenylbenzoate <=> 2-Polyprenylphenol. 2-Polyprenylphenol + CO2 <=> 4-Hydroxy-3-polyprenylbenzoate (R04985, EC 4.1.1.98). Catalysed by flavin prenyltransferase: MmarC6_1118.
  UDP-glucose <=> UDP-glucuronate. UDP-glucose + H2O + 2 NAD+ <=> UDP-glucuronate + 2 NADH + 2 H+ (R00286, EC 1.1.1.22). Catalysed by UDPglucose 6-dehydrogenase: MmarC6_0603.
  L-Homocysteine <=> L-Methionine. 5-Methyltetrahydropteroyltri-L-glutamate + L-Homocysteine <=> Tetrahydropteroyltri-L-glutamate + L-Methionine (R04405, EC 2.1.1.14). Catalysed by 5-methyltetrahydropteroyltriglutamate--homocysteine methyltransferase: MmarC6_0509.
  Phenylacetic acid <=> Phenylacetyl-CoA. ATP + Phenylacetic acid + CoA <=> AMP + Diphosphate + Phenylacetyl-CoA (R02539, EC 6.2.1.30). Catalysed by phenylacetate-CoA ligase: MmarC6_0169, MmarC6_0637, MmarC6_0790.
  L-Leucine <=> 4-Methyl-2-oxopentanoate. L-Leucine + 2-Oxoglutarate <=> 4-Methyl-2-oxopentanoate + L-Glutamate (R01090, EC 2.6.1.42). Catalysed by branched-chain amino acid aminotransferase: MmarC6_0820.
  Oxaloacetate <=> L-Aspartate. L-Aspartate + 2-Oxoglutarate <=> Oxaloacetate + L-Glutamate (R00355, EC 2.6.1.1). Catalysed by aspartate aminotransferase: MmarC6_1587.
  Pyruvate <=> L-Alanine. L-Alanine + 2-Oxoglutarate <=> Pyruvate + L-Glutamate (R00258, EC 2.6.1.2). Catalysed by alanine-synthesizing transaminase: MmarC6_1277.
  Indoleglycerol phosphate <=> Indole. Indoleglycerol phosphate <=> Indole + D-Glyceraldehyde 3-phosphate (R02340, EC 4.2.1.20). Catalysed by tryptophan synthase alpha chain: MmarC6_1657; tryptophan synthase beta chain: MmarC6_1656.
  Nitrogen <=> Ammonia. 16 ATP + Nitrogen + 8 Reduced ferredoxin + 8 H+ + 16 H2O <=> 16 Orthophosphate + 16 ADP + 8 Oxidized ferredoxin + 2 Ammonia + Hydrogen (R05185, EC 1.18.6.1). Catalysed by nitrogenase molybdenum-iron protein alpha chain: MmarC6_1800; nitrogenase iron protein NifH: MmarC6_0803, MmarC6_1803; nitrogenase molybdenum-iron protein beta chain: MmarC6_1799.
  7,8-Dihydroneopterin 3'-triphosphate <=> 6-Carboxy-5,6,7,8-tetrahydropterin. 7,8-Dihydroneopterin 3'-triphosphate + H2O <=> 6-Carboxy-5,6,7,8-tetrahydropterin + Acetaldehyde + Triphosphate (R09959, EC 4.1.2.50). Catalysed by 6-pyruvoyltetrahydropterin/6-carboxytetrahydropterin synthase: MmarC6_1423.
  6-Carboxy-5,6,7,8-tetrahydropterin <=> 7-Carboxy-7-carbaguanine. 6-Carboxy-5,6,7,8-tetrahydropterin <=> 7-Carboxy-7-carbaguanine + Ammonia (R10002, EC 4.3.99.3). Catalysed by 7-carboxy-7-deazaguanine synthase: MmarC6_0871.
  7-Carboxy-7-carbaguanine <=> 7-Cyano-7-carbaguanine. 2 ATP + Ammonia + 7-Carboxy-7-carbaguanine <=> 2 AMP + 2 Diphosphate + 7-Cyano-7-carbaguanine (R09978, EC 6.3.4.20). Catalysed by 7-cyano-7-deazaguanine synthase: MmarC6_0729.
  D-Glucose 1-phosphate <=> UDP-glucose. UTP + D-Glucose 1-phosphate <=> Diphosphate + UDP-glucose (R00289, EC 2.7.7.9). Catalysed by UTP--glucose-1-phosphate uridylyltransferase: MmarC6_1576.
  Tetrahydrofolate + Acetyl-CoA <=> CO + 5-Methyltetrahydrofolate. Tetrahydrofolate + Acetyl-CoA <=> 5-Methyltetrahydrofolate + CoA + CO (R10243, EC 2.1.1.258, 2.3.1.169). Catalysed by acetyl-CoA decarbonylase/synthase, CODH/ACS complex subunit delta: MmarC6_1677; acetyl-CoA decarbonylase/synthase, CODH/ACS complex subunit gamma: MmarC6_1678.
  IMP <=> Inosine. IMP + H2O <=> Inosine + Orthophosphate (R01126, EC 3.1.3.5). Catalysed by 5'/3'-nucleotidase: MmarC6_1607.
  AMP <=> Adenosine. AMP + H2O <=> Adenosine + Orthophosphate (R00183, EC 3.1.3.5). Catalysed by 5'/3'-nucleotidase: MmarC6_1607.
  ADP-glucose <=> Amylose. ADP-glucose + Amylose <=> ADP + Amylose (R02421, EC 2.4.1.21). Catalysed by starch synthase: MmarC6_1380.
